Organism: Saccharomyces cerevisiae S288C
Source: YMDB

## Proteins
Probable 1-acyl-sn-glycerol-3-phosphate acyltransferase (SLC1, YDL052C, P33333); Glycerol-3-phosphate O-acyltransferase 1 (GPT1, YBL011W, P32784); Glycerol-3-phosphate O-acyltransferase 2 (GPT2, YKR067W, P36148); Lysophospholipid acyltransferase (ALE1, YOR175C, Q08548); CDP-diacylglycerol--glycerol-3-phosphate 3-phosphatidyltransferase (PGS1, YCL004W, P25578); Phosphatidate cytidylyltransferase (CDS1, YBR029C, P38221); Cardiolipin synthase (CRD1, YDL142C, Q07560); Lipase 5 (TGL5, YOR081C, Q12043); Lipase 4 (TGL4, YKR089C, P36165); Phosphatidylglycerophosphatase GEP4, mitochondrial (GEP4, YHR100C, P38812); Taz1p (N1NWI7); Cld1p (N1P9W4); Mitochondrial distribution and morphology protein 35 (MDM35, YKL053C-A, O60200); Mitochondrial distribution and morphology protein 10 (MDM10, YAL010C, P18409); Maintenance of mitochondrial morphology protein 1 (MMM1, YLL006W, P41800); Mitochondrial distribution and morphology protein 34 (MDM34, YGL219C, P53083); Phosphatidate cytidylyltransferase, mitochondrial (TAM41, YGR046W, P53230); Protein UPS1, mitochondrial (UPS1, YLR193C, Q05776); Lysophosphatidic acid:oleoyl-CoA acyltransferase 1 (LOA1, YPR139C, Q06508); Mitochondrial distribution and morphology protein 12 (MDM12, YOL009C, Q92328)

## Metabolites
Coenzyme A; Glycerol 3-phosphate; Pyrophosphate; LPA(16:0/0:0); Cytidine triphosphate; Palmityl-CoA; Dihydroxyacetone phosphate; Cytidine monophosphate; NADPH; NADP; hexadec-2-enoyl-CoA; palmitoyl-CoA; hydron; water; phosphate; PA(14:1(9Z)/16:0); PA(16:0/16:1(9Z)); CL(14:1(9Z)/16:0/16:1(9Z)/20:1(11Z)); 1-MLCL(0:0/14:1(9Z)/16:0/16:1(9Z)); 2-MLCL(14:1(9Z)/16:0/16:1(9Z)/0:0); CDP-DG(14:1(9Z)/16:0); CDP-DG(16:1(9Z)/20:1(11Z)); PGP(14:1(9Z)/16:0); PG(14:1(9Z)/16:0); Glycerone phosphate

## Reactions of these enzymes among the pathway's metabolites
1. PA(14:1(9Z)/16:0) + Hydrogen Ion + Cytidine triphosphate => Pyrophosphate + CDP-DG(14:1(9Z)/16:0); enzyme: Phosphatidate cytidylyltransferase (CDS1), Phosphatidate cytidylyltransferase, mitochondrial (TAM41)
2. CDP-DG(14:1(9Z)/16:0) + Glycerol 3-phosphate => PGP(14:1(9Z)/16:0) + Hydrogen Ion + Cytidine monophosphate; enzyme: CDP-diacylglycerol--glycerol-3-phosphate 3-phosphatidyltransferase (PGS1)
3. PGP(14:1(9Z)/16:0) + Water => Phosphate + PG(14:1(9Z)/16:0); enzyme: Phosphatidylglycerophosphatase GEP4, mitochondrial (GEP4)
4. PG(14:1(9Z)/16:0) + CDP-DG(16:1(9Z)/20:1(11Z)) => Cytidine monophosphate + Hydrogen Ion + CL(14:1(9Z)/16:0/16:1(9Z)/20:1(11Z)); enzyme: Cardiolipin synthase (CRD1)
5. CL(14:1(9Z)/16:0/16:1(9Z)/20:1(11Z)) => 1-MLCL(0:0/14:1(9Z)/16:0/16:1(9Z)); enzyme: Cld1p (N1P9W4)
6. 2-MLCL(14:1(9Z)/16:0/16:1(9Z)/0:0) => CL(14:1(9Z)/16:0/16:1(9Z)/20:1(11Z)); enzyme: Taz1p (N1NWI7)

Pathway: Cardiolipin Biosynthesis CL(14:1(9Z)/16:0/16:1(9Z)/20:1(11Z)) (PW011030)